One subsystem of SRR9206313.asm1 (Gibbons-Lab/2021_microbiome_course_data), a genome-scale metabolic model of an organism or community that the file does not name: 3 reactions and 2 genes.
The model file names no subsystems; reactions are grouped by the subsystem or pathway that their identifiers have in BiGG, VMH, KEGG or MetaCyc, so a group may be only a fragment of its pathway.

1. Branched-chain-amino-acid transaminase
   (S)-3-Methyl-2-oxopentanoate + L-Glutamate <=> 2-Oxoglutarate + L-Isoleucine  (cytosol)
   Genes: k141_46_59

2. OIVD2E
   (S)-3-Methyl-2-oxopentanoate + Coenzyme A + 4 H+ + Nicotinamide adenine dinucleotide => CO2 + 2-methylbutanoyl-CoA + Nicotinamide adenine dinucleotide - reduced  (cytosol)

3. VOR2bE
   3-Methyl-2-oxobutanoate + Coenzyme A + Oxidized ferredoxin => CO2 + Reduced ferredoxin + H+ + Isobutyryl-CoA  (cytosol)
   Genes: k141_32_49

Genes: k141_46_59, k141_32_49

Subsystem: Stickland Reaction